Organism: Mus musculus
Category: Metabolite Pathway / Metabolic
Propagated by homology from SMP0033704

## Description
A triglyceride (TG, triacylglycerol, TAG, or triacylglyceride) is an ester derived from glycerol and three fatty acids. Triglycerides are the main constituents of body fat in humans and other animals, as well as vegetable fat. They are also present in the blood to enable the bidirectional transference of adipose fat and blood glucose from the liver, and are a major component of human skin oils (Wikipedia). De novo biosynthesis of triglycerides is also known as the phosphatidic acid pathway, and it is mainly associated with the liver and adipose tissue. All membrane-localized enzymes are coloured dark green in the image. First, dihydroxyacetone phosphate (or glycerone phosphate) from glycolysis is used by the cytosolic enzyme glycerol-3-phosphate dehydrogenase [NAD(+)] to synthesize sn-glycerol 3-phosphate. Second, the mitochondrial outer membrane enzyme glycerol-3-phosphate acyltransferase esterifies an acyl-group to the sn-1 position of sn-glycerol 3-phosphate to form 1-acyl-sn-glycerol 3-phosphate (lysophosphatidic acid or LPA). The next three steps are localized to the endoplasmic reticulum membrane. The enzyme 1-acyl-sn-glycerol-3-phosphate acyltransferase converts LPA into phosphatidic acid (1,2-diacyl-sn-glycerol 3-phosphate) by esterifying an acyl-group to the sn-2 position of the glycerol backbone. Next, magnesium-dependent phosphatidate phosphatase catalyzes the conversion of phosphatidic acid into diacylglycerol. Last, the enzyme diacylglycerol O-acyltransferase synthesizes triacylglycerol from diacylglycerol and a fatty acyl-CoA.

## Reactions and transport
1. NADH + Dihydroxyacetone phosphate + Hydrogen Ion => NAD + Glycerol 3-phosphate; catalyst: Glycerol-3-phosphate dehydrogenase [NAD(+)], cytoplasmic (Gpd1)
2. Eicosanoyl-CoA + Glycerol 3-phosphate => Coenzyme A + LPA(20:0/0:0); catalyst: Glycerol-3-phosphate acyltransferase 1, mitochondrial (Gpam)
3. Transport: LPA(20:0/0:0) [Mitochondrial Outer Membrane] => LPA(20:0/0:0) [Endoplasmic Reticulum Membrane]
4. LPA(20:0/0:0) + Palmityl-CoA => Coenzyme A + PA(20:0/16:0); catalyst: 1-acyl-sn-glycerol-3-phosphate acyltransferase beta (Agpat2)
5. Water + PA(20:0/16:0) => DG(20:0/16:0/0:0) + Phosphate; catalyst: Phosphatidate phosphatase LPIN1 (Lpin1)
6. DG(20:0/16:0/0:0) + Isooctadecanoyl-CoA => Coenzyme A + TG(20:0/16:0/i-18:0); catalyst: Diacylglycerol O-acyltransferase 1 (Dgat1)

## Linked pathways
Glycolysis via Dihydroxyacetone phosphate

## Proteins
Diacylglycerol O-acyltransferase 1 (Dgat1, Q9Z2A7); Glycerol-3-phosphate acyltransferase 1, mitochondrial (Gpam, Q61586); Phosphatidate phosphatase LPIN1 (Lpin1, Q91ZP3); 1-acyl-sn-glycerol-3-phosphate acyltransferase beta (Agpat2, Q8K3K7); Glycerol-3-phosphate dehydrogenase [NAD(+)], cytoplasmic (Gpd1, P13707)

## Metabolites
Coenzyme A; DG(20:0/16:0/0:0); Dihydroxyacetone phosphate; Eicosanoyl-CoA; Glycerol 3-phosphate; Hydrogen Ion; Isooctadecanoyl-CoA; LPA(20:0/0:0); NAD; NADH; PA(20:0/16:0); Palmityl-CoA; Phosphate; TG(20:0/16:0/i-18:0); Water

## References
PMID 8944226, PMID 3027100, PMID 3755721, PMID 3015943, PMID 11792863, PMID 11138012, PMID 16141072

Pathway: De Novo Triacylglycerol Biosynthesis TG(20:0/16:0/i-18:0) (SMP0101853, PW102893)